AGORA2 Escherichia coli KTE2: Pyruvate metabolism
Organism: Escherichia coli KTE2
34 reactions and 67 genes.

1. L-Citramalyl-CoA hydro-lyase (3SCITMCOAHL)
   (3S)-citramalyl-CoA(5-) <-> H2O + itaconyl-CoA(5-)  (cytosol)
   Genes: WCA_RS21480

2. aldehyde dehydrogenase (aminoacetaldehyde, nad[c]) (AACGLYDH), EC 1.2.1.3
   Aminoacetaldehyde + H2O + NAD+ <-> Glycine + 2 H+ + NADH  (cytosol)
   Genes: WP_001065562.1 or WP_001075682.1 or WP_001309845.1 or WP_000153502.1 or WP_000115926.1

3. (R)-Acetoin racemase (ACTNR)
   (R)-Acetoin <-> (S)-Acetoin  (cytosol)
   Genes: WCA_RS23320 or WP_000816280.1

4. 2-Oxogluterate synthase (AKGS), EC 1.2.4.2, 1.8.1.4, 2.3.1.61
   CO2 + NADH + Succinyl-CoA -> 2-Oxoglutarate + CoA + NAD+  (cytosol)
   Genes: WCA_RS12980 or WCA_RS12975

5. alcohol dehydrogenase (glycerol) (ALCD19), EC 1.1.1.1
   D-Glyceraldehyde + H+ + NADH <-> Glycerol + NAD+  (cytosol)
   Genes: WCA_RS14105 or WCA_RS15920 or WP_001362455.1 or WP_000645191.1 or WCA_RS18565 or WCA_RS09425 or WCA_RS22075

6. Lactaldehyde Dehydrogenase (LCADi), EC 1.2.1.22
   H2O + (S)-lactaldehyde + NAD+ -> 2 H+ + L-lactate + NADH  (cytosol)
   Genes: WCA_RS22080 or WCA_RS09745

7. S lactate acetaldehyde lyase formate forming (LACL)
   L-lactate -> Acetaldehyde + Formate  (cytosol)
   Genes: WCA_RS17840

8. acetaldehyde dehydrogenase (acetylating) (ACALD), EC 1.2.1.10
   Acetaldehyde + CoA + NAD+ <-> Acetyl-CoA + H+ + NADH  (cytosol)
   Genes: WP_000044321.1 or WCA_RS04425 or WCA_RS14105

9. Acetyl-CoA:carbon-dioxide ligase (ADP-forming) (ACCOACL), EC 6.4.1.2
   Acetyl-CoA + Carboxybiotin-carboxyl-carrier protein -> Holocarboxylase (biotin covalent bound to Lys residue of apoC) + Malonyl-CoA  (cytosol)
   Genes: WCA_RS16830 and WCA_RS04985

10. Pyruvate-flavodoxin oxidoreductase (EC 1.2.7.-) (POR4), EC 1.2.7.1
   Acetyl-CoA + CO2 + Reduced ferredoxin <-> CoA + Oxidized ferredoxin + H+ + Pyruvate  (cytosol)
   Genes: WCA_RS09840

11. 2-aceto-2-hydroxybutanoate synthase (ACHBS), EC 2.2.1.6
   2-Oxobutanoate + H+ + Pyruvate -> (S)-2-Aceto-2-hydroxybutanoate + CO2  (cytosol)
   Genes: WP_000168467.1

12. 4-hydroxy-2-oxohexanoate pyruvate-lyase (propanal-forming) (HOHPL)
   Propanal + Pyruvate <-> 4-Hydroxy-2-oxohexanoate  (cytosol)
   Genes: WCA_RS15800 or WP_001013499.1

13. D-Lactate Dehydrogenase (LDH_D), EC 1.1.1.28
   D-lactate + NAD+ <-> H+ + NADH + Pyruvate  (cytosol)
   Genes: (WCA_RS05885 or WCA_RS09825) or (WCA_RS09825 or WCA_RS05885)

14. pyruvate formate lyase (PFL), EC 2.3.1.54
   CoA + Pyruvate -> Acetyl-CoA + Formate  (cytosol)
   Genes: (WCA_RS20200 or WCA_RS12190 or WCA_RS00760) or (WCA_RS12185 or WCA_RS11770 or WCA_RS20195)

15. phosphotransacetylase (PTAr), EC 2.3.1.8
   Acetyl-CoA + phosphate <-> Acetyl phosphate + CoA  (cytosol)
   Genes: WCA_RS05080 or WP_000582992.1 or WP_000086716.1

16. acetate kinase (ACKr), EC 2.7.2.1
   Acetate + ATP <-> Acetyl phosphate + ADP  (cytosol)
   Genes: (WCA_RS05085 or WP_000095707.1 or WCA_RS00755) or (WP_001295545.1 or WCA_RS00755)

17. acylphosphatase (2) (ACYP_2), EC 3.6.1.7
   Acetyl phosphate + H2O -> Acetate + H+ + phosphate  (cytosol)
   Genes: WCA_RS11465

18. Pyrophosphate:acetate phosphotransferase (PPIACPT)
   Acetate + Diphosphate -> Acetyl phosphate + phosphate  (cytosol)
   Genes: WCA_RS15955 or WP_000855391.1 or WCA_RS14990 or WP_000661629.1

19. Formate-hydrogen lyase (FHL), EC 1.2.1.2, 1.12.1.2
   Formate + H+ -> CO2 + Hydrogen  (cytosol)

20. pyruvate oxidase (POX), EC 1.2.2.2
   H2O + Pyruvate + Ubiquinone-8 -> Acetate + CO2 + Ubiquinol-8  (cytosol)
   Genes: WCA_RS11920

21. pyruvate oxidase (PYROX), EC 1.2.3.3
   H+ + O2 + phosphate + Pyruvate -> Acetyl phosphate + CO2 + Hydrogen peroxide  (cytosol)
   Genes: WP_000815359.1

22. L-Lactate dehydrogenase, irreversible (L_LACD)
   2 Ferricytochrome c + L-lactate -> 2 Ferrocytochrome C + 2 H+ + Pyruvate  (cytosol)
   Genes: WCA_RS21995

23. L-Lactate dehydrogenase (ubiquinone) (L_LACD2), EC 1.1.2.3
   L-lactate + Ubiquinone-8 -> Pyruvate + Ubiquinol-8  (cytosol)
   Genes: WCA_RS21995

24. L-Lactate dehydrogenase (menaquinone) (L_LACD3), EC 1.1.2.3
   L-lactate + Menaquinone 8 -> Menaquinol 8 + Pyruvate  (cytosol)
   Genes: WCA_RS21995

25. Lactaldehyde reductase (glycolaldehyde) (LCAR2)
   glycolaldehyde + H+ + NADH <-> 1,2-Ethanediol + NAD+  (cytosol)
   Genes: WP_000013588.1 or WCA_RS02735

26. Malic Enzyme (NADP) (ME2), EC 1.1.1.40
   L-malate + NADP+ -> CO2 + NADPH + Pyruvate  (cytosol)
   Genes: WCA_RS04385

27. Dihydroxyacetone phosphotransferase (DHAPT), EC 2.7.1.121
   glycerone + Phosphoenolpyruvate -> Dihydroxyacetone phosphate + Pyruvate  (cytosol)
   Genes: WCA_RS14315 or WCA_RS14315 or WCA_RS14315 or WCA_RS14310 or WCA_RS14315 or WCA_RS14305

28. Methylglyoxal Synthase (MGSA), EC 4.2.3.3
   Dihydroxyacetone phosphate -> methylglyoxal + phosphate  (cytosol)
   Genes: WCA_RS11490 or WP_001309396.1

29. Lactoylglutathione Lyase (LGTHL), EC 4.4.1.5
   Reduced glutathione + methylglyoxal -> (R)-S-lactoylglutathionate(1-)  (cytosol)
   Genes: WP_001237796.1 or WCA_RS08455

30. Hydroxyacylglutathione Hydrolase (GLYOX), EC 3.1.2.6
   H2O + (R)-S-lactoylglutathionate(1-) -> Reduced glutathione + H+ + D-lactate  (cytosol)
   Genes: WP_001052736.1 or WCA_RS16690

31. D-Lactate dehydrogenase irreversible (D_LACD), EC 1.1.2.4, 1.1.2.5
   2 Ferricytochrome c + D-lactate -> 2 Ferrocytochrome C + 2 H+ + Pyruvate  (cytosol)
   Genes: WCA_RS05885 or WCA_RS09825

32. D-lactate dehydrogenase (LDH_D2), EC 1.1.2.4
   D-lactate + Ubiquinone-8 -> Pyruvate + Ubiquinol-8  (cytosol)
   Genes: WCA_RS05885 or WCA_RS09825

33. phosphoenolpyruvate carboxylase (PPC), EC 4.1.1.31
   CO2 + H2O + Phosphoenolpyruvate -> H+ + Oxaloacetate + phosphate  (cytosol)
   Genes: WP_001005579.1 or WCA_RS20175

34. Pyrophosphate:oxaloacetate carboxy-lyase (transphosphorylating) (PPIOAACL)
   Oxaloacetate + Diphosphate -> CO2 + Phosphoenolpyruvate + phosphate  (cytosol)
   Genes: WCA_RS02085 or WP_000122074.1

Genes: WCA_RS21480, WP_001065562.1, WP_001075682.1, WP_001309845.1, WP_000153502.1, WP_000115926.1, WP_000044321.1, WCA_RS04425, WCA_RS14105, WCA_RS16830, WCA_RS04985, WP_000168467.1, WCA_RS05085, WP_000095707.1, WCA_RS00755, WP_001295545.1, WCA_RS23320, WP_000816280.1, WCA_RS11465, WCA_RS12980, WCA_RS12975, WCA_RS15920, WP_001362455.1, WP_000645191.1, WCA_RS18565, WCA_RS09425, WCA_RS22075, WCA_RS14315, WCA_RS14310, WCA_RS14305, WCA_RS05885, WCA_RS09825, WP_001052736.1, WCA_RS16690, WCA_RS15800, WP_001013499.1, WCA_RS17840, WCA_RS22080, WCA_RS09745, WP_000013588.1, WCA_RS02735, WP_001237796.1, WCA_RS08455, WCA_RS21995, WCA_RS04385, WCA_RS11490, WP_001309396.1, WCA_RS20200, WCA_RS12190, WCA_RS00760, WCA_RS12185, WCA_RS11770, WCA_RS20195, WCA_RS09840, WCA_RS11920, WP_001005579.1, WCA_RS20175, WCA_RS15955, WP_000855391.1, WCA_RS14990, WP_000661629.1, WCA_RS02085, WP_000122074.1, WCA_RS05080, WP_000582992.1, WP_000086716.1, WP_000815359.1